One subsystem of 1217694.0 (lanl/friendlyNets), a genome-scale metabolic model of Acinetobacter sp. CIP 64.2: 3 reactions and 2 genes.
The model file names no subsystems; reactions are grouped by the subsystem or pathway that their identifiers have in BiGG, VMH, KEGG or MetaCyc, so a group may be only a fragment of its pathway.

reaction | equation | compartment | EC | gene rule | PMID
3-(indol-3-yl)pyruvate carboxy-lyase [(2-indol-3-yl)acetaldehyde-forming] | Indolepyruvate + H+ → Indoleacetaldehyde + CO2 | cytosol | 4.1.1.43, 4.1.1.74 | ENX12209.1 | -
Indole-3-acetamide amidohydrolase | Indole-3-acetamide + H2O → Indoleacetate + NH3 | cytosol | 3.5.1.4 | ENX13313.1 | -
rxn02989 | 2-Amino-3-carboxymuconate semialdehyde → H2O + Quinolinate | cytosol | - | - | -

Subsystem: Tryptophan metabolism